One subsystem of 698954.3 (emmamglass/Gardnerella_Pangenome), a genome-scale metabolic model of Gardnerella vaginalis 6420B: 42 reactions.
The model file names no subsystems; reactions are grouped by the subsystem or pathway that their identifiers have in BiGG, VMH, KEGG or MetaCyc, so a group may be only a fragment of its pathway.

1. Chloride/Proton Antiport
   2 Cl- [extracellular] + H+ [extracellular] <-> H+ [cytosol] + 2 Cl- [cytosol]

2. Cotransport of L-histidine and H+
   2 L-Histidine [extracellular] + 2 H+ [extracellular] <-> 2 H+ [cytosol] + 2 L-Histidine [cytosol]

3. Mitochondrial thiamine pyrophosphate carrier 1
   TPP [extracellular] <-> TPP [cytosol]

4. Co(III) Reductase: S. oneidensis
   methymenaquinol 7 [extracellular] + 2 Co3+ [extracellular] <-> methylmenaquinone 7 [cytosol] + 2 H+ [cytosol] + 2 Co2+ [cytosol]

5. cobalt (Co+2) transport out via proton antiport (periplasm)
   H+ [extracellular] + Co2+ [extracellular] <-> H+ [cytosol] + Co2+ [cytosol]

6. Tetrathionate Reductase
   Tetrathionate [extracellular] + methymenaquinol 7 [extracellular] <-> 2 H2S2O3 [cytosol] + methylmenaquinone 7 [cytosol]

7. Nitrite Reductase, EC 1.7.2.2
   Nitrite [extracellular] + H+ [extracellular] + 3 methymenaquinol 7 [extracellular] <-> 2 H2O [cytosol] + NH3 [cytosol] + 3 methylmenaquinone 7 [cytosol]

8. sodium proton antiporter (H:NA is 1.5)
   2 Na+ [extracellular] + 3 H+ [extracellular] <-> 3 H+ [cytosol] + 2 Na+ [cytosol]

9. Ferric Iron Updtake (Oxidizing), Plasma Membrane
   O2 [extracellular] + 4 Fe2+ [extracellular] + 4 H+ [extracellular] <-> 4 fe3 [cytosol] + 2 H2O [cytosol]

10. electrogenic potassium:proton antiport
   K+ [extracellular] + 2 H+ [extracellular] <-> 2 H+ [cytosol] + K+ [cytosol]

11. manganese transport in via proton symport, EC 2.A.55.-.-
   Mn2+ [extracellular] + H+ [extracellular] <-> Mn2+ [cytosol] + H+ [cytosol]

12. oxygen transport via diffusion (extracellular to periplasm)
   O2 [extracellular] <-> O2 [cytosol]

13. Nadh Transport, Glyoxysome
   H+ [extracellular] <-> NADH [cytosol] + H+ [cytosol]

14. Light_rxn_2
   3 Phosphate [extracellular] + 3 ADP [cytosol] + 14 H+ [extracellular] <-> 3 H2O [cytosol] + 3 ATP [cytosol] + 11 H+ [cytosol]

15. 3-Methyl-2-oxopentanoate transport, diffusion, mitochondrial
   3MOP [extracellular] <-> 3MOP [cytosol]

16. calcium (Ca+2) transport out via proton antiport (periplasm), EC 2.A.19.-.-
   Ca2+ [extracellular] + H+ [extracellular] <-> Ca2+ [cytosol] + H+ [cytosol]

17. ADP:ATP exchange
   Phosphate [extracellular] <-> ATP [cytosol] + ADP [cytosol] + Phosphate [cytosol]

18. Squalene-2,3-epoxide endoplamic reticular transport
   Squalene 2,3-oxide [extracellular] <-> Squalene 2,3-oxide [cytosol]

19. Transport of dethiobiotin, mitochondrial
   Dethiobiotin [extracellular] <-> Dethiobiotin [cytosol]

20. magnesium (Mg+2) transport in/out via proton antiport (periplasm)
   2 H+ [extracellular] + Mg [extracellular] <-> 2 H+ [cytosol] + Mg [cytosol]

21. rxn11318
   4MOP [extracellular] <-> 4MOP [cytosol]

22. Intracellular_FADH2_transport
   FADH2 [extracellular] <-> FADH2 [cytosol]

23. L-threonine  via sodium symport (periplasm)
   L-Threonine [extracellular] + Na+ [extracellular] <-> L-Threonine [cytosol] + Na+ [cytosol]

24. Cotransport of L-cysteine and H+
   2 H+ [extracellular] + 2 L-Cysteine [extracellular] <-> 2 H+ [cytosol] + 2 L-Cysteine [cytosol]

25. Cotransport of L-phenylalanine and H+
   2 L-Phenylalanine [extracellular] + 2 H+ [extracellular] <-> 2 L-Phenylalanine [cytosol] + 2 H+ [cytosol]

26. L-tyrosine transport via diffusion (extracellular to periplasm)
   L-Tyrosine [extracellular] <-> L-Tyrosine [cytosol]

27. Cotransport of L-serine and H+
   2 L-Serine [extracellular] + 2 H+ [extracellular] <-> 2 L-Serine [cytosol] + 2 H+ [cytosol]

28. aspartate-glutamate peroxisomal shuttle
   L-Glutamate [extracellular] + L-Aspartate [extracellular] <-> L-Glutamate [cytosol] + L-Aspartate [cytosol]

29. Nitrogen exchange, diffusion
   N2 [extracellular] <-> N2 [cytosol]

30. Asparagine/Na+ symporter
   L-Asparagine [extracellular] + Na+ [extracellular] <-> L-Asparagine [cytosol] + Na+ [cytosol]

31. tryptophan uptake
   L-Tryptophan [extracellular] <-> L-Tryptophan [cytosol]

32. L-Valine Transport In Via Sodium Symport
   L-Valine [extracellular] + Na+ [extracellular] <-> L-Valine [cytosol] + Na+ [cytosol]

33. Cotransport of L-methionine and H+
   2 L-Methionine [extracellular] + 2 H+ [extracellular] <-> 2 L-Methionine [cytosol] + 2 H+ [cytosol]

34. Na+/Proline-L Symporter
   L-Proline [extracellular] + Na+ [extracellular] <-> L-Proline [cytosol] + Na+ [cytosol]

35. Cotransport of L-leucine and H+
   2 H+ [extracellular] + 2 L-Leucine [extracellular] <-> 2 H+ [cytosol] + 2 L-Leucine [cytosol]

36. Cotransport of L-alanine and H+
   2 L-Alanine [extracellular] + 2 H+ [extracellular] <-> 2 L-Alanine [cytosol] + 2 H+ [cytosol]

37. Cotransport of L-glycine and H+
   2 Glycine [extracellular] + 2 H+ [extracellular] <-> 2 Glycine [cytosol] + 2 H+ [cytosol]

38. Nitrite Transport In Via Proton Symport, Reversible
   Nitrite [extracellular] + H+ [extracellular] <-> H+ [cytosol] + Nitrite [cytosol]

39. L-Isoleucine Transport In Via Sodium Symport
   L-Isoleucine [extracellular] + Na+ [extracellular] <-> L-Isoleucine [cytosol] + Na+ [cytosol]

40. sodium independent glutamine/arginine exchange
   L-Arginine [extracellular] + L-Glutamine [extracellular] <-> L-Arginine [cytosol] + L-Glutamine [cytosol]

41. L-lysine transport via diffusion (extracellular to periplasm)
   L-Lysine [extracellular] <-> L-Lysine [cytosol]

42. Galactose Transporter
   D-Glucose [extracellular] <-> D-Glucose [cytosol]

Subsystem: Transport